Path2Models BMID000000140408: Selenocompound metabolism
Organism: Salmonella enterica subsp. enterica serovar Paratyphi B
13 reactions and 18 genes.
The model assigns no subsystems; reactions are grouped by the KEGG pathway of their KEGG reaction, so a group may be only a fragment of its pathway. Arrows are two-way because the pipeline did not curate directions.

- selenic acid + hydrogen donor <-> trioxoselenate(2-) + H2O + acceptor in the intracellular. selenite:reduced acceptor oxidoreductase (EC 1.97.1.9), encoded by spq:SPAB_01812 or spq:SPAB_01813. PMID 9847135.
- (2R)-2-amino-3-selanylpropanoic acid + hydrogen donor <-> hydrogen selenide + L-alanine + acceptor in the intracellular. L-selenocysteine selenide-lyase (L-alanine-forming) (EC 4.4.1.16), encoded by spq:SPAB_01956. PMID 9847135.
- trioxoselenate(2-) + 3 2'-O-phosphonatoadenosine 5'-{3-[1-(3-carbamoyl-1,4-dihydropyridin-1-yl)-1,4-anhydro-D-ribitol-5-yl] diphosphate} + 3 H(+) <-> hydrogen selenide + 3 2'-O-phosphonatoadenosine 5'-{3-[1-(3-carbamoylpyridinio)-1,4-anhydro-D-ribitol-5-yl] diphosphate} + 3 H2O in the intracellular. Hydrogen selenide:NADP+ oxidoreductase (EC 1.8.1.9), encoded by spq:SPAB_02564. PMID 9847135.
- 2 2'-O-phosphonatoadenosine 5'-{3-[1-(3-carbamoyl-1,4-dihydropyridin-1-yl)-1,4-anhydro-D-ribitol-5-yl] diphosphate} + 2 H(+) + Methylselenic acid <-> 2 2'-O-phosphonatoadenosine 5'-{3-[1-(3-carbamoylpyridinio)-1,4-anhydro-D-ribitol-5-yl] diphosphate} + 2 H2O + Methaneselenol in the intracellular. methaneselenol:NADP+ oxidoreductase (EC 1.8.1.9), encoded by spq:SPAB_02564. PMID 9847135.
- 2-amino-3-methylselanylpropanoic acid + H2O <-> pyruvate + NH4(+) + Methaneselenol in the intracellular. Se-methyl-L-selenocysteine methaneselenol-lyase (deaminating pyruvate-forming) (EC 4.4.1.16), encoded by spq:SPAB_01956. PMID 9847135.
- (2S)-2-amino-4-{[(2R)-2-amino-2-carboxyethyl]selanyl}butanoic acid + H2O <-> Selenohomocysteine + NH4(+) + pyruvate in the intracellular. Selenocystathionine L-homocysteine-lyase (deaminating) (EC 4.4.1.8), encoded by spq:SPAB_01742 or spq:SPAB_01855 or spq:SPAB_03945. PMID 9847135.
- Selenohomocysteine + 5-methyltetrahydropteroyltri-L-glutamate <-> (2S)-2-amino-4-(methylseleno)butanoic acid + tetrahydropteroyltri-L-glutamate in the intracellular. 5-methyltetrahydropteroyltri-L-glutamate:L-selenohomocysteine Se-methyltransferase (EC 2.1.1.14), encoded by spq:SPAB_04918 or spq:SPAB_05182. PMID 9847135.
- ATP(3-) + (2S)-2-amino-4-(methylseleno)butanoic acid + tRNA(Met) <-> 5'-O-phosphonatoadenosine + diphosphate + Selenomethionyl-tRNA(Met) + 2 protium(1+) in the intracellular. Selenomethionine:tRNAMet ligase (AMP-forming) (EC 6.1.1.10), encoded by spq:SPAB_00866. PMID 9847135.
- ATP(3-) + hydrogen selenide + H2O <-> 5'-O-phosphonatoadenosine + selenophosphate + phosphate + 4 protium(1+) in the intracellular. ATP:selenide (EC 2.7.9.3), encoded by spq:SPAB_02046 or GCXI-2222. PMID 9847135.
- L-Seryl-tRNA(Sec) + selenophosphate + protium(1+) <-> L-Selenocysteinyl-tRNA(Sec) + phosphate in the intracellular. selenophosphate:L-seryl-tRNASec selenium transferase (EC 2.9.1.1), encoded by spq:SPAB_04576 or spq:SPAB_04684 or spq:SPAB_05596. PMID 9847135.
- O-Phosphorylhomoserine + (2R)-2-amino-3-selanylpropanoic acid <-> (2S)-2-amino-4-{[(2R)-2-amino-2-carboxyethyl]selanyl}butanoic acid + phosphate + 2 protium(1+) in the intracellular. O-phosphorylhomoserine:selenocysteine Se-(3-amino-3-carboxypropyl)transferase (EC 2.5.1.48), encoded by spq:SPAB_05081. PMID 9847135.
- (2S)-2-azaniumyl-4-[(3-carboxylatopropanoyl)oxy]butanoate + (2R)-2-amino-3-selanylpropanoic acid <-> (2S)-2-amino-4-{[(2R)-2-amino-2-carboxyethyl]selanyl}butanoic acid + butanedioic acid + protium(1+) in the intracellular. O4-succinyl-L-homoserine:L-selenocysteine Se-(3-amino-3-carboxypropyl)transferase (EC 2.5.1.48), encoded by spq:SPAB_05081. PMID 9847135.
- ATP(3-) + selenic acid <-> diphosphate + Adenylylselenate in the intracellular. ATP:selenate adenylyltransferase (EC 2.7.7.4), encoded by spq:SPAB_03649 or spq:SPAB_03650. PMID 9847135.